# Fatty acid metabolism - Mycolicibacterium duvalii
KEGG pathway mdu01212
Organism: Mycolicibacterium duvalii (Prokaryotes > Bacteria > Actinomycetota > Mycolicibacterium)
Derived from the reference map by orthology, which does not show that the pathway is active here.
Only part of this genome's gene assignments is listed here.
Class: Pathway map

[beta-Oxidation (module M00087, complete in this genome)]
(1) Palmitoyl-CoA => trans-Hexadec-2-enoyl-CoA. Palmitoyl-CoA + FAD <=> trans-Hexadec-2-enoyl-CoA + FADH2 (R01279, EC 1.3.8.7). Catalysed by acyl-CoA dehydrogenase: MDUV_04600, MDUV_04640, MDUV_04690, MDUV_06720, MDUV_07610, MDUV_17720, acd_2 (MDUV_19510), MDUV_20440, MDUV_26110, MDUV_26240, MDUV_26800, MDUV_30850, MDUV_31540, MDUV_39410, MDUV_41670, MDUV_45130, MDUV_53000.
(2) trans-Hexadec-2-enoyl-CoA <=> (S)-3-Hydroxyhexadecanoyl-CoA. (S)-3-Hydroxyhexadecanoyl-CoA <=> trans-Hexadec-2-enoyl-CoA + H2O (R04738, EC 4.2.1.17). Catalysed by enoyl-CoA hydratase: MDUV_00270, MDUV_05780, echA12 (MDUV_16130), echA14 (MDUV_19000), echA17 (MDUV_24330), MDUV_54440; 3-hydroxyacyl-CoA dehydrogenase / enoyl-CoA hydratase / 3-hydroxybutyryl-CoA epimerase: MDUV_51180.
(3) (S)-3-Hydroxyhexadecanoyl-CoA <=> 3-Oxopalmitoyl-CoA. (S)-3-Hydroxyhexadecanoyl-CoA + NAD+ <=> 3-Oxopalmitoyl-CoA + NADH + H+ (R04737, EC 1.1.1.35). Catalysed by 3-hydroxyacyl-CoA dehydrogenase / enoyl-CoA hydratase / 3-hydroxybutyryl-CoA epimerase: MDUV_51180.
(4) 3-Oxopalmitoyl-CoA <=> Tetradecanoyl-CoA + Acetyl-CoA. Tetradecanoyl-CoA + Acetyl-CoA <=> CoA + 3-Oxopalmitoyl-CoA (R03991, EC 2.3.1.16). Catalysed by acetyl-CoA acyltransferase: MDUV_19970, MDUV_25110, MDUV_00180, MDUV_01320, MDUV_04630, MDUV_17230, fadA (MDUV_19500), ltp1 (MDUV_54360).
(5) Tetradecanoyl-CoA => trans-Tetradec-2-enoyl-CoA. Tetradecanoyl-CoA + FAD <=> trans-Tetradec-2-enoyl-CoA + FADH2 (R03990, EC 1.3.8.7). Catalysed by acyl-CoA dehydrogenase: MDUV_04600, MDUV_04640, MDUV_04690, MDUV_06720, MDUV_07610, MDUV_17720, acd_2, MDUV_20440, MDUV_26110, MDUV_26240, MDUV_26800, MDUV_30850, MDUV_31540, MDUV_39410, MDUV_41670, MDUV_45130, MDUV_53000.
(6) trans-Tetradec-2-enoyl-CoA <=> (S)-3-Hydroxytetradecanoyl-CoA. (S)-3-Hydroxytetradecanoyl-CoA <=> trans-Tetradec-2-enoyl-CoA + H2O (R04740, EC 4.2.1.17). Catalysed by enoyl-CoA hydratase: MDUV_00270, MDUV_05780, echA12, echA14, echA17, MDUV_54440; 3-hydroxyacyl-CoA dehydrogenase / enoyl-CoA hydratase / 3-hydroxybutyryl-CoA epimerase: MDUV_51180.
(7) (S)-3-Hydroxytetradecanoyl-CoA <=> 3-Oxotetradecanoyl-CoA. (S)-3-Hydroxytetradecanoyl-CoA + NAD+ <=> 3-Oxotetradecanoyl-CoA + NADH (R04739, EC 1.1.1.35). Catalysed by 3-hydroxyacyl-CoA dehydrogenase / enoyl-CoA hydratase / 3-hydroxybutyryl-CoA epimerase: MDUV_51180.
(8) 3-Oxotetradecanoyl-CoA <=> Lauroyl-CoA + Acetyl-CoA. Lauroyl-CoA + Acetyl-CoA <=> CoA + 3-Oxotetradecanoyl-CoA (R03858, EC 2.3.1.16). Catalysed by acetyl-CoA acyltransferase: MDUV_19970, MDUV_25110, MDUV_00180, MDUV_01320, MDUV_04630, MDUV_17230, fadA, ltp1.
(9) Lauroyl-CoA => 2-trans-Dodecenoyl-CoA. Lauroyl-CoA + FAD <=> 2-trans-Dodecenoyl-CoA + FADH2 (R03857, EC 1.3.8.7). Catalysed by acyl-CoA dehydrogenase: MDUV_04600, MDUV_04640, MDUV_04690, MDUV_06720, MDUV_07610, MDUV_17720, acd_2, MDUV_20440, MDUV_26110, MDUV_26240, MDUV_26800, MDUV_30850, MDUV_31540, MDUV_39410, MDUV_41670, MDUV_45130, MDUV_53000.
(10) 2-trans-Dodecenoyl-CoA <=> (S)-3-Hydroxydodecanoyl-CoA. (S)-3-Hydroxydodecanoyl-CoA <=> 2-trans-Dodecenoyl-CoA + H2O (R04170, EC 4.2.1.17). Catalysed by enoyl-CoA hydratase: MDUV_00270, MDUV_05780, echA12, echA14, echA17, MDUV_54440; 3-hydroxyacyl-CoA dehydrogenase / enoyl-CoA hydratase / 3-hydroxybutyryl-CoA epimerase: MDUV_51180.
(11) (S)-3-Hydroxydodecanoyl-CoA <=> 3-Oxododecanoyl-CoA. (S)-3-Hydroxydodecanoyl-CoA + NAD+ <=> 3-Oxododecanoyl-CoA + NADH + H+ (R04741, EC 1.1.1.35). Catalysed by 3-hydroxyacyl-CoA dehydrogenase / enoyl-CoA hydratase / 3-hydroxybutyryl-CoA epimerase: MDUV_51180.
(12) 3-Oxododecanoyl-CoA <=> Decanoyl-CoA + Acetyl-CoA. Decanoyl-CoA + Acetyl-CoA <=> CoA + 3-Oxododecanoyl-CoA (R04742, EC 2.3.1.16). Catalysed by acetyl-CoA acyltransferase: MDUV_19970, MDUV_25110, MDUV_00180, MDUV_01320, MDUV_04630, MDUV_17230, fadA, ltp1.
(13) Decanoyl-CoA => trans-Dec-2-enoyl-CoA. Decanoyl-CoA + FAD <=> trans-Dec-2-enoyl-CoA + FADH2 (R04754, EC 1.3.8.7). Catalysed by acyl-CoA dehydrogenase: MDUV_04600, MDUV_04640, MDUV_04690, MDUV_06720, MDUV_07610, MDUV_17720, acd_2, MDUV_20440, MDUV_26110, MDUV_26240, MDUV_26800, MDUV_30850, MDUV_31540, MDUV_39410, MDUV_41670, MDUV_45130, MDUV_53000.
(14) trans-Dec-2-enoyl-CoA <=> (S)-Hydroxydecanoyl-CoA. (S)-Hydroxydecanoyl-CoA <=> trans-Dec-2-enoyl-CoA + H2O (R04744, EC 4.2.1.17). Catalysed by enoyl-CoA hydratase: MDUV_00270, MDUV_05780, echA12, echA14, echA17, MDUV_54440; 3-hydroxyacyl-CoA dehydrogenase / enoyl-CoA hydratase / 3-hydroxybutyryl-CoA epimerase: MDUV_51180.
(15) (S)-Hydroxydecanoyl-CoA <=> 3-Oxodecanoyl-CoA. Reaction R04743.
(16) 3-Oxodecanoyl-CoA <=> Octanoyl-CoA + Acetyl-CoA. Octanoyl-CoA + Acetyl-CoA <=> CoA + 3-Oxodecanoyl-CoA (R03778, EC 2.3.1.16). Catalysed by acetyl-CoA acyltransferase: MDUV_19970, MDUV_25110, MDUV_00180, MDUV_01320, MDUV_04630, MDUV_17230, fadA, ltp1.
(17) Octanoyl-CoA => trans-Oct-2-enoyl-CoA. Octanoyl-CoA + FAD <=> trans-Oct-2-enoyl-CoA + FADH2 (R03777, EC 1.3.8.7). Catalysed by acyl-CoA dehydrogenase: MDUV_04600, MDUV_04640, MDUV_04690, MDUV_06720, MDUV_07610, MDUV_17720, acd_2, MDUV_20440, MDUV_26110, MDUV_26240, MDUV_26800, MDUV_30850, MDUV_31540, MDUV_39410, MDUV_41670, MDUV_45130, MDUV_53000.
(18) trans-Oct-2-enoyl-CoA <=> (S)-3-Hydroxyoctanoyl-CoA. (S)-3-Hydroxyoctanoyl-CoA <=> trans-Oct-2-enoyl-CoA + H2O (R04746, EC 4.2.1.17). Catalysed by enoyl-CoA hydratase: MDUV_00270, MDUV_05780, echA12, echA14, echA17, MDUV_54440; 3-hydroxyacyl-CoA dehydrogenase / enoyl-CoA hydratase / 3-hydroxybutyryl-CoA epimerase: MDUV_51180.
(19) (S)-3-Hydroxyoctanoyl-CoA <=> 3-Oxooctanoyl-CoA. (S)-3-Hydroxyoctanoyl-CoA + NAD+ <=> 3-Oxooctanoyl-CoA + NADH + H+ (R04745, EC 1.1.1.35). Catalysed by 3-hydroxyacyl-CoA dehydrogenase / enoyl-CoA hydratase / 3-hydroxybutyryl-CoA epimerase: MDUV_51180.
(20) 3-Oxooctanoyl-CoA <=> Hexanoyl-CoA + Acetyl-CoA. Hexanoyl-CoA + Acetyl-CoA <=> CoA + 3-Oxooctanoyl-CoA (R04747, EC 2.3.1.16). Catalysed by acetyl-CoA acyltransferase: MDUV_19970, MDUV_25110, MDUV_00180, MDUV_01320, MDUV_04630, MDUV_17230, fadA, ltp1.
(21) Hexanoyl-CoA => trans-Hex-2-enoyl-CoA. Hexanoyl-CoA + FAD <=> trans-Hex-2-enoyl-CoA + FADH2 (R04751, EC 1.3.8.7). Catalysed by acyl-CoA dehydrogenase: MDUV_04600, MDUV_04640, MDUV_04690, MDUV_06720, MDUV_07610, MDUV_17720, acd_2, MDUV_20440, MDUV_26110, MDUV_26240, MDUV_26800, MDUV_30850, MDUV_31540, MDUV_39410, MDUV_41670, MDUV_45130, MDUV_53000.
(22) trans-Hex-2-enoyl-CoA <=> (S)-Hydroxyhexanoyl-CoA. (S)-Hydroxyhexanoyl-CoA <=> trans-Hex-2-enoyl-CoA + H2O (R04749, EC 4.2.1.17). Catalysed by enoyl-CoA hydratase: MDUV_00270, MDUV_05780, echA12, echA14, echA17, MDUV_54440; 3-hydroxyacyl-CoA dehydrogenase / enoyl-CoA hydratase / 3-hydroxybutyryl-CoA epimerase: MDUV_51180.
(23) (S)-Hydroxyhexanoyl-CoA <=> 3-Oxohexanoyl-CoA. (S)-Hydroxyhexanoyl-CoA + NAD+ <=> 3-Oxohexanoyl-CoA + NADH + H+ (R04748, EC 1.1.1.35). Catalysed by 3-hydroxyacyl-CoA dehydrogenase / enoyl-CoA hydratase / 3-hydroxybutyryl-CoA epimerase: MDUV_51180.
(24) 3-Oxohexanoyl-CoA <=> Butanoyl-CoA + Acetyl-CoA. Acetyl-CoA + Butanoyl-CoA <=> CoA + 3-Oxohexanoyl-CoA (R01177, EC 2.3.1.16, 2.3.1.9). Catalysed by acetyl-CoA C-acetyltransferase: MDUV_00300, MDUV_03640, MDUV_05270, MDUV_12560, MDUV_19970, MDUV_20120, MDUV_20400, MDUV_25110, MDUV_25230, atoB (MDUV_31120), MDUV_31500, MDUV_39430, MDUV_40600, fadA6 (MDUV_49190), MDUV_49360, MDUV_49860, MDUV_51170, MDUV_52390, MDUV_52860; acetyl-CoA acyltransferase: MDUV_19970, MDUV_25110, MDUV_00180, MDUV_01320, MDUV_04630, MDUV_17230, fadA, ltp1.
(25) Butanoyl-CoA <=> Crotonoyl-CoA. Butanoyl-CoA + FAD <=> FADH2 + Crotonoyl-CoA (R01175, EC 1.3.8.7). Catalysed by acyl-CoA dehydrogenase: MDUV_04600, MDUV_04640, MDUV_04690, MDUV_06720, MDUV_07610, MDUV_17720, acd_2, MDUV_20440, MDUV_26110, MDUV_26240, MDUV_26800, MDUV_30850, MDUV_31540, MDUV_39410, MDUV_41670, MDUV_45130, MDUV_53000.
(26) Crotonoyl-CoA <=> (S)-3-Hydroxybutanoyl-CoA. (S)-3-Hydroxybutanoyl-CoA <=> Crotonoyl-CoA + H2O (R03026, EC 4.2.1.17). Catalysed by enoyl-CoA hydratase: MDUV_00270, MDUV_05780, echA12, echA14, echA17, MDUV_54440; 3-hydroxyacyl-CoA dehydrogenase / enoyl-CoA hydratase / 3-hydroxybutyryl-CoA epimerase: MDUV_51180.
(27) (S)-3-Hydroxybutanoyl-CoA <=> Acetoacetyl-CoA. (S)-3-Hydroxybutanoyl-CoA + NAD+ <=> Acetoacetyl-CoA + NADH + H+ (R01975, EC 1.1.1.35). Catalysed by 3-hydroxyacyl-CoA dehydrogenase / enoyl-CoA hydratase / 3-hydroxybutyryl-CoA epimerase: MDUV_51180.
(28) Acetoacetyl-CoA <=> Acetyl-CoA. 2 Acetyl-CoA <=> CoA + Acetoacetyl-CoA (R00238, EC 2.3.1.16, 2.3.1.9). Catalysed by acetyl-CoA C-acetyltransferase: MDUV_00300, MDUV_03640, MDUV_05270, MDUV_12560, MDUV_19970, MDUV_20120, MDUV_20400, MDUV_25110, MDUV_25230, atoB, MDUV_31500, MDUV_39430, MDUV_40600, fadA6, MDUV_49360, MDUV_49860, MDUV_51170, MDUV_52390, MDUV_52860; acetyl-CoA acyltransferase: MDUV_19970, MDUV_25110, MDUV_00180, MDUV_01320, MDUV_04630, MDUV_17230, fadA, ltp1.

[Further reactions]
  Acetoacetyl-[acp] => (3R)-3-Hydroxybutanoyl-[acyl-carrier protein]. (3R)-3-Hydroxybutanoyl-[acyl-carrier protein] + NADP+ <=> Acetoacetyl-[acp] + NADPH + H+ (R04533, EC 1.1.1.100). Catalysed by 3-oxoacyl-[acyl-carrier protein] reductase: MDUV_30160.
  3-Oxohexanoyl-[acp] => (3R)-3-Hydroxyhexanoyl-[acyl-carrier protein]. (3R)-3-Hydroxyhexanoyl-[acyl-carrier protein] + NADP+ <=> 3-Oxohexanoyl-[acp] + NADPH + H+ (R04953, EC 1.1.1.100). Catalysed by 3-oxoacyl-[acyl-carrier protein] reductase: MDUV_30160.
  3-Oxooctanoyl-[acp] => (3R)-3-Hydroxyoctanoyl-[acyl-carrier protein]. (3R)-3-Hydroxyoctanoyl-[acyl-carrier protein] + NADP+ <=> 3-Oxooctanoyl-[acp] + NADPH + H+ (R04536, EC 1.1.1.100). Catalysed by 3-oxoacyl-[acyl-carrier protein] reductase: MDUV_30160.
  3-Oxodecanoyl-[acp] => (3R)-3-Hydroxydecanoyl-[acyl-carrier protein]. (3R)-3-Hydroxydecanoyl-[acyl-carrier protein] + NADP+ <=> 3-Oxodecanoyl-[acp] + NADPH (R04534, EC 1.1.1.100). Catalysed by 3-oxoacyl-[acyl-carrier protein] reductase: MDUV_30160.
  3-Oxododecanoyl-[acp] => (3R)-3-Hydroxydodecanoyl-[acyl-carrier protein]. (3R)-3-Hydroxydodecanoyl-[acyl-carrier protein] + NADP+ <=> 3-Oxododecanoyl-[acp] + NADPH + H+ (R04964, EC 1.1.1.100). Catalysed by 3-oxoacyl-[acyl-carrier protein] reductase: MDUV_30160.
  3-Oxotetradecanoyl-[acp] => (3R)-3-Hydroxytetradecanoyl-[acyl-carrier protein]. (3R)-3-Hydroxytetradecanoyl-[acyl-carrier protein] + NADP+ <=> 3-Oxotetradecanoyl-[acp] + NADPH + H+ (R04566, EC 1.1.1.100). Catalysed by 3-oxoacyl-[acyl-carrier protein] reductase: MDUV_30160.
  3-Oxohexadecanoyl-[acp] => (3R)-3-Hydroxypalmitoyl-[acyl-carrier protein]. (3R)-3-Hydroxypalmitoyl-[acyl-carrier protein] + NADP+ <=> 3-Oxohexadecanoyl-[acp] + NADPH + H+ (R04543, EC 1.1.1.100). Catalysed by 3-oxoacyl-[acyl-carrier protein] reductase: MDUV_30160.
  Acetyl-CoA => Malonyl-CoA. ATP + Acetyl-CoA + HCO3- <=> ADP + Orthophosphate + Malonyl-CoA (R00742, EC 6.4.1.2). Catalysed by acetyl-CoA/propionyl-CoA/long-chain acyl-CoA carboxylase, biotin carboxylase, biotin carboxyl carrier protein: MDUV_28810; acetyl-CoA/propionyl-CoA carboxylase carboxyl transferase subunit: MDUV_08120.
  Malonyl-CoA => Malonyl-[acyl-carrier protein]. Malonyl-CoA + Acyl-carrier protein <=> CoA + Malonyl-[acyl-carrier protein] (R01626, EC 2.3.1.39). Catalysed by [acyl-carrier-protein] S-malonyltransferase: fabD (MDUV_08160).
  Hexadecanoic acid => Palmitoyl-CoA. ATP + Hexadecanoic acid + CoA <=> AMP + Palmitoyl-CoA + Diphosphate (R01280, EC 6.2.1.3). Catalysed by long-chain-fatty-acid---CoA ligase: MDUV_04150, MDUV_08820, MDUV_10140, fadD4 (MDUV_10390), MDUV_19630, MDUV_20500, MDUV_29340, MDUV_31620, MDUV_31810, MDUV_36740, MDUV_51210.
  3-Oxostearoyl-[acp] => (3R)-3-Hydroxyoctadecanoyl-[acyl-carrier protein]. 3-Oxostearoyl-[acp] + NADPH + H+ <=> (3R)-3-Hydroxyoctadecanoyl-[acyl-carrier protein] + NADP+ (R07763, EC 1.1.1.100). Catalysed by 3-oxoacyl-[acyl-carrier protein] reductase: MDUV_30160.
  Links Octadecanoyl-[acyl-carrier protein] and Oleoyl-[acyl-carrier protein]. Octadecanoyl-[acyl-carrier protein] + 2 Reduced ferredoxin + Oxygen + 2 H+ <=> Oleoyl-[acyl-carrier protein] + 2 Oxidized ferredoxin + 2 H2O (R03370, EC 1.14.19.2). Catalysed by acyl-[acyl-carrier protein] desaturase: MDUV_51030.

[Modules complete in this genome]
  beta-Oxidation, acyl-CoA synthesis (M00086)
  Fatty acid biosynthesis, elongation (M00083)
  beta-Oxidation (M00087)

[Related pathways]
  Citrate cycle (TCA cycle)
